A KEGG organism pathway
Organism: Pseudomonas sediminis (Prokaryotes > Bacteria > other Gammaproteobacteria > Pseudomonas) (part 6 of 9)
Projected from a reference pathway through KEGG orthologs, so not all of it need apply to this organism.

[Reaction sequence 89 (genes listed for only part of it)]
4) S-Adenosylmethioninamine + Putrescine <=> Spermidine. Reaction R01920. No gene is listed for this step.

[Reaction sequence 90 (genes listed for only part of it)]
1) Triacylglycerol <=> 1,2-Diacyl-sn-glycerol. Triacylglycerol + H2O <=> 1,2-Diacyl-sn-glycerol + Fatty acid (R02250, EC 3.1.1.3). Catalysed by triacylglycerol lipase: HNQ25_12285, HNQ25_15515, HNQ25_23030.
2) 1,2-Diacyl-sn-glycerol <=> 1-Acylglycerol. 1,2-Diacyl-sn-glycerol + H2O <=> 1-Acylglycerol + Fatty acid (R02687, EC 3.1.1.3). Catalysed by triacylglycerol lipase: HNQ25_12285, HNQ25_15515, HNQ25_23030.
3) 1-Acylglycerol <=> Glycerol. Reaction R01351. No gene is listed for this step.

[Reaction sequence 91 (genes listed for only part of it)]
1) D-Galactose <=> alpha-D-Galactose (R10619, EC 5.1.3.3). Catalysed by aldose 1-epimerase: HNQ25_08110.
2) alpha-D-Galactose <=> alpha-D-Galactose 1-phosphate. Reaction R01092. No gene is listed for this step.
3) alpha-D-Galactose 1-phosphate + UDP-glucose <=> UDP-alpha-D-galactose + D-Glucose 1-phosphate. Reaction R00955. No gene is listed for this step.
4) UDP-alpha-D-galactose <=> UDP-glucose. UDP-glucose <=> UDP-alpha-D-galactose (R00291, EC 5.1.3.2). Catalysed by UDP-glucose 4-epimerase: HNQ25_05075.

[Reaction sequence 92]
1) Starch <=> D-Glucose 1-phosphate. Starch + Orthophosphate <=> Amylose + D-Glucose 1-phosphate (R02111, EC 2.4.1.1). Catalysed by glycogen phosphorylase: HNQ25_12810; 4-alpha-glucanotransferase: malQ (HNQ25_12855).
2) D-Glucose 1-phosphate <=> D-Glucose 6-phosphate (R08639, EC 5.4.2.2). Catalysed by phosphomannomutase / phosphoglucomutase: HNQ25_02735.

[Reaction sequence 93 (genes listed for only part of it)]
1) UDP-N-acetyl-alpha-D-glucosamine <=> UDP-2-acetamido-2,6-dideoxy-beta-L-arabino-hexos-4-ulose. UDP-N-acetyl-alpha-D-glucosamine <=> UDP-2-acetamido-2,6-dideoxy-beta-L-arabino-hexos-4-ulose + H2O (R09697, EC 4.2.1.115). Catalysed by UDP-N-acetylglucosamine 4,6-dehydratase: HNQ25_14930.
2) UDP-2-acetamido-2,6-dideoxy-beta-L-arabino-hexos-4-ulose <=> UDP-2-acetamido-2,6-dideoxy-beta-L-lyxo-4-hexulose. Reaction R12553. No gene is listed for this step.
3) UDP-2-acetamido-2,6-dideoxy-beta-L-lyxo-4-hexulose <=> UDP-2-acetamido-2,6-dideoxy-beta-L-talose. Reaction R12552. No gene is listed for this step.
4) UDP-2-acetamido-2,6-dideoxy-beta-L-talose <=> UDP-N-acetyl-beta-L-fucosamine (R10676, EC 5.1.3.28). Catalysed by UDP-N-acetyl-L-fucosamine synthase: wecB (HNQ25_14925).

[Reaction sequence 94 (genes listed for only part of it)]
1) Sedoheptulose 7-phosphate <=> D-glycero-alpha-D-manno-Heptose 7-phosphate (R09769, EC 5.3.1.28). Catalysed by D-sedoheptulose 7-phosphate isomerase: lpcA, HNQ25_19710.
2) D-glycero-alpha-D-manno-Heptose 7-phosphate <=> D-glycero-alpha-D-manno-Heptose 1,7-bisphosphate. Reaction R09770. No gene is listed for this step.
3) D-glycero-alpha-D-manno-Heptose 1,7-bisphosphate <=> D-glycero-alpha-D-manno-Heptose 1-phosphate. D-glycero-alpha-D-manno-Heptose 1,7-bisphosphate + H2O <=> D-glycero-alpha-D-manno-Heptose 1-phosphate + Orthophosphate (R09771, EC 3.1.3.83). Catalysed by D-glycero-D-manno-heptose 1,7-bisphosphate phosphatase: gmhB.
4) D-glycero-alpha-D-manno-Heptose 1-phosphate <=> GDP-D-glycero-alpha-D-manno-heptose. Reaction R09772. No gene is listed for this step.

[Reaction sequence 95 (genes listed for only part of it)]
1) S,S-Dimethyl-beta-propiothetin <=> 3-(Methylthio)propanoate. Reaction R10333. No gene is listed for this step.
2) 3-(Methylthio)propanoate <=> 3-(Methylthio)propanoyl-CoA. ATP + 3-(Methylthio)propanoate + CoA <=> AMP + Diphosphate + 3-(Methylthio)propanoyl-CoA (R10820, EC 6.2.1.44). Catalysed by 3-(methylthio)propionyl---CoA ligase: HNQ25_05545.
3) 3-(Methylthio)propanoyl-CoA <=> 3-(Methylthio)acryloyl-CoA. 3-(Methylthio)propanoyl-CoA + Acceptor <=> 3-(Methylthio)acryloyl-CoA + Reduced acceptor (R11130, EC 1.3.99.41). Catalysed by 3-(methylsulfanyl)propanoyl-CoA dehydrogenase: HNQ25_04255, HNQ25_04265, HNQ25_05535, HNQ25_22470.
4) 3-(Methylthio)acryloyl-CoA <=> Methanethiol + Acetaldehyde. Reaction R10936. No gene is listed for this step.

[Further reactions]
* (25R)-3alpha,7alpha,12alpha-Trihydroxy-5beta-cholestan-26-oyl-CoA <=> (25S)-3alpha,7alpha,12alpha-Trihydroxy-5beta-cholestan-26-oyl-CoA (R08734, EC 5.1.99.4). Catalysed by alpha-methylacyl-CoA racemase: HNQ25_09790.
* (25R)-3alpha,7alpha-Dihydroxy-5beta-cholestanoyl-CoA <=> (25S)-3alpha,7alpha-Dihydroxy-5beta-cholestanoyl-CoA (R08739, EC 5.1.99.4). Catalysed by alpha-methylacyl-CoA racemase: HNQ25_09790.
* 3-Hydroxypropionyl-CoA <=> Propenoyl-CoA. 3-Hydroxypropionyl-CoA <=> Propenoyl-CoA + H2O (R03045, EC 4.2.1.17). Catalysed by 3-hydroxyacyl-CoA dehydrogenase / enoyl-CoA hydratase / 3-hydroxybutyryl-CoA epimerase: HNQ25_14100; 3-hydroxyacyl-CoA dehydrogenase / enoyl-CoA hydratase / 3-hydroxybutyryl-CoA epimerase / enoyl-CoA isomerase: fadB.
* Propenoyl-CoA <=> Propanoyl-CoA. Propanoyl-CoA + NADP+ <=> Propenoyl-CoA + NADPH + H+ (R00919, EC 1.3.1.-). Catalysed by acrylyl-CoA reductase (NADPH): HNQ25_12100.
* (3S)-Citramalyl-CoA <=> Acetyl-CoA + Pyruvate (R00237, EC 4.1.3.25). Catalysed by (S)-citramalyl-CoA lyase: HNQ25_09095.
* 3-Oxo-OPC8-CoA <=> OPC6-CoA. OPC6-CoA + Acetyl-CoA <=> CoA + 3-Oxo-OPC8-CoA (R07891, EC 2.3.1.16). Catalysed by acetyl-CoA acyltransferase: HNQ25_08500, fadA.
* 3-Oxo-OPC6-CoA <=> OPC4-CoA. OPC4-CoA + Acetyl-CoA <=> CoA + 3-Oxo-OPC6-CoA (R07895, EC 2.3.1.16). Catalysed by acetyl-CoA acyltransferase: HNQ25_08500, fadA.
* 3-Oxo-OPC4-CoA <=> (+)-7-Isojasmonic acid CoA. (+)-7-Isojasmonic acid CoA + Acetyl-CoA <=> CoA + 3-Oxo-OPC4-CoA (R07899, EC 2.3.1.16). Catalysed by acetyl-CoA acyltransferase: HNQ25_08500, fadA.
* (R)-3-Hydroxybutanoyl-CoA <=> Crotonoyl-CoA. (R)-3-Hydroxybutanoyl-CoA <=> Crotonoyl-CoA + H2O (R03027, EC 4.2.1.55). Catalysed by 3-hydroxybutyryl-CoA dehydratase: HNQ25_16940.
* 2-Oxoglutarate <=> L-Glutamate. L-Glutamate + NADP+ + H2O <=> 2-Oxoglutarate + Ammonia + NADPH + H+ (R00248, EC 1.4.1.13, 1.4.1.4). Catalysed by glutamate dehydrogenase (NADP+): gdhA (HNQ25_15480); glutamate synthase (NADPH) large chain: gltB (HNQ25_21770); glutamate synthase (NADPH) small chain: HNQ25_21765.
* D-Erythrose 4-phosphate + Glycerone phosphate <=> Sedoheptulose 1,7-bisphosphate. Sedoheptulose 1,7-bisphosphate <=> Glycerone phosphate + D-Erythrose 4-phosphate (R01829, EC 4.1.2.13). Catalysed by fructose-bisphosphate aldolase, class II: fba.
* 5'-Methylthioadenosine <=> S-Methyl-5-thio-D-ribose 1-phosphate. 5'-Methylthioadenosine + Orthophosphate <=> Adenine + S-Methyl-5-thio-D-ribose 1-phosphate (R01402, EC 2.4.2.28). Catalysed by purine-nucleoside/S-methyl-5'-thioadenosine phosphorylase / adenosine deaminase: pgeF.
* S-Methyl-5-thio-D-ribose 1-phosphate <=> S-Methyl-5-thio-D-ribulose 1-phosphate (R04420, EC 5.3.1.23). Catalysed by methylthioribose-1-phosphate isomerase: mtnA (HNQ25_15035).
* 1,2-Dihydroxy-5-(methylthio)pent-1-en-3-one <=> 4-Methylthio-2-oxobutanoic acid. 1,2-Dihydroxy-5-(methylthio)pent-1-en-3-one + Oxygen <=> 4-Methylthio-2-oxobutanoic acid + Formate (R07364, EC 1.13.11.54). Catalysed by 1,2-dihydroxy-3-keto-5-methylthiopentene dioxygenase: HNQ25_10955.
* 4-Methylthio-2-oxobutanoic acid <=> L-Methionine. 4-Methylthio-2-oxobutanoic acid + L-Glutamate <=> L-Methionine + 2-Oxoglutarate (R07396, EC 2.6.1.57). Catalysed by aromatic-amino-acid transaminase: HNQ25_14890.
* trans-Anhydromevalonate 5-phosphate <=> Isopentenyl phosphate. trans-Anhydromevalonate 5-phosphate <=> Isopentenyl phosphate + CO2 (R12895, EC 4.1.1.126). Catalysed by flavin prenyltransferase: HNQ25_05505.
* Phosphoenolpyruvate <=> Pyruvate. ATP + Pyruvate <=> ADP + Phosphoenolpyruvate (R00200, EC 2.7.1.40). Catalysed by pyruvate kinase: pyk (HNQ25_08385), pyk (HNQ25_10765).
* 1,4-Dihydroxy-2-naphthoyl-CoA <=> 1,4-Dihydroxy-2-naphthoate. 1,4-Dihydroxy-2-naphthoyl-CoA + H2O <=> 1,4-Dihydroxy-2-naphthoate + CoA (R07262, EC 3.1.2.28). Catalysed by 1,4-dihydroxy-2-naphthoyl-CoA hydrolase: HNQ25_13815.
* L-2-Aminoadipate <=> 2-Oxoadipate. L-2-Aminoadipate + 2-Oxoglutarate <=> 2-Oxoadipate + L-Glutamate (R01939, EC 2.6.1.39). Catalysed by 2-aminoadipate transaminase: HNQ25_14525.
* 2-Phosphoglycolate <=> Glycolate. 2-Phosphoglycolate + H2O <=> Glycolate + Orthophosphate (R01334, EC 3.1.3.18). Catalysed by phosphoglycolate phosphatase: HNQ25_02320, HNQ25_04670, HNQ25_16330.
* Glycolate + Oxygen <=> Glyoxylate + Hydrogen peroxide (R00475, EC 1.1.3.15). Catalysed by glycolate dehydrogenase FAD-linked subunit: glcD (HNQ25_00560); glycolate dehydrogenase FAD-binding subunit: glcE (HNQ25_00565); glycolate dehydrogenase iron-sulfur subunit: glcF (HNQ25_00570).
* Glyoxylate + L-Glutamate <=> 2-Oxoglutarate + Glycine. Glycine + 2-Oxoglutarate <=> Glyoxylate + L-Glutamate (R00372, EC 2.6.1.-). Catalysed by 2-aminoadipate transaminase: HNQ25_14525.
* Glyoxylate <=> Glycine. L-Alanine + Glyoxylate <=> Pyruvate + Glycine (R00369, EC 2.6.1.-). Catalysed by 2-aminoadipate transaminase: HNQ25_14525.
* Hydroxypyruvate <=> D-Glycerate. D-Glycerate + NADP+ <=> Hydroxypyruvate + NADPH + H+ (R01392, EC 1.1.1.79, 1.1.1.81). Catalysed by glyoxylate/hydroxypyruvate reductase: HNQ25_02940.
* Uridine <=> alpha-D-Ribose 1-phosphate. Uridine + Orthophosphate <=> Uracil + alpha-D-Ribose 1-phosphate (R01876, EC 2.4.2.2). Catalysed by purine/pyrimidine-nucleoside phosphorylase: HNQ25_12180.
* Demethylmenaquinol <=> Menaquinol. Demethylmenaquinol + S-Adenosyl-L-methionine <=> Menaquinol + S-Adenosyl-L-homocysteine (R09736, EC 2.1.1.163). Catalysed by demethylmenaquinone methyltransferase / 2-methoxy-6-polyprenyl-1,4-benzoquinol methylase: ubiE.
* UDP-glucose <=> UDP-glucuronate. UDP-glucose + H2O + 2 NAD+ <=> UDP-glucuronate + 2 NADH + 2 H+ (R00286, EC 1.1.1.22). Catalysed by UDPglucose 6-dehydrogenase: HNQ25_10410, HNQ25_12685.
* D-Xylulose <=> D-Xylulose 5-phosphate. ATP + D-Xylulose <=> ADP + D-Xylulose 5-phosphate (R01639, EC 2.7.1.17). Catalysed by xylulokinase: xylB (HNQ25_02225).
* 5-Carboxy-2-pentenoyl-CoA <=> (3S)-3-Hydroxyadipyl-CoA. 5-Carboxy-2-pentenoyl-CoA + H2O <=> (3S)-3-Hydroxyadipyl-CoA (R06942, EC 4.2.1.17). Catalysed by 3-hydroxyacyl-CoA dehydrogenase / enoyl-CoA hydratase / 3-hydroxybutyryl-CoA epimerase: HNQ25_14100; 3-hydroxyacyl-CoA dehydrogenase / enoyl-CoA hydratase / 3-hydroxybutyryl-CoA epimerase / enoyl-CoA isomerase: fadB.
* (3S)-3-Hydroxyadipyl-CoA <=> 3-Oxoadipyl-CoA. (3S)-3-Hydroxyadipyl-CoA + NAD+ <=> 3-Oxoadipyl-CoA + NADH + H+ (R06941, EC 1.1.1.35). Catalysed by 3-hydroxyacyl-CoA dehydrogenase / enoyl-CoA hydratase / 3-hydroxybutyryl-CoA epimerase: HNQ25_14100; 3-hydroxyacyl-CoA dehydrogenase / enoyl-CoA hydratase / 3-hydroxybutyryl-CoA epimerase / enoyl-CoA isomerase: fadB.
* 3-Oxoadipyl-CoA <=> Succinyl-CoA. Succinyl-CoA + Acetyl-CoA <=> CoA + 3-Oxoadipyl-CoA (R00829, EC 2.3.1.16). Catalysed by acetyl-CoA acyltransferase: HNQ25_08500, fadA.
* Coproporphyrin III <=> Fe-coproporphyrin III. Fe-coproporphyrin III + 2 H+ <=> Coproporphyrin III + Fe2+ (R11329, EC 4.99.1.9). Catalysed by protoporphyrin/coproporphyrin ferrochelatase: hemH.
* Oxaloacetate <=> L-Aspartate. L-Aspartate + 2-Oxoglutarate <=> Oxaloacetate + L-Glutamate (R00355, EC 2.6.1.1). Catalysed by aspartate aminotransferase: HNQ25_09045.
* Pyruvate <=> L-Alanine. L-Alanine + 2-Oxoglutarate <=> Pyruvate + L-Glutamate (R00258, EC 2.6.1.2). Catalysed by alanine-synthesizing transaminase: HNQ25_12135.
* Anthraniloyl-CoA <=> 2-Methylquinolin-4-ol. Anthraniloyl-CoA + 2 Malonyl-CoA <=> 2-Methylquinolin-4-ol + 3 CO2 + 3 CoA (R12049, EC 2.3.1.-). Catalysed by acyl carrier protein: HNQ25_14965, acpP (HNQ25_16290), HNQ25_21575, HNQ25_21580, HNQ25_21695.
* Indoleglycerol phosphate <=> Indole. Indoleglycerol phosphate <=> Indole + D-Glyceraldehyde 3-phosphate (R02340, EC 4.2.1.20). Catalysed by tryptophan synthase alpha chain: HNQ25_01085; tryptophan synthase beta chain: trpB.
* Acetate <=> Acetyl-CoA. ATP + Acetate + CoA <=> AMP + Diphosphate + Acetyl-CoA (R00235, EC 6.2.1.1). Catalysed by acetyl-CoA synthetase: acs (HNQ25_06730), acs (HNQ25_09135).
* L-Gulonate <=> L-Gulono-1,4-lactone. L-Gulono-1,4-lactone + H2O <=> L-Gulonate (R02933, EC 3.1.1.17). Catalysed by gluconolactonase: HNQ25_08905.
* 5,10-Methylenetetrahydrofolate <=> 5-Methyltetrahydrofolate. 5-Methyltetrahydrofolate + NAD+ <=> 5,10-Methylenetetrahydrofolate + NADH + H+ (R07168, EC 1.5.1.54). Catalysed by methylenetetrahydrofolate reductase (NADH): metF (HNQ25_22285).
* L-4-Hydroxyphenylglycine + L-Arginine + L-Serine <=> Nocardicin G. 5 ATP + 3 L-4-Hydroxyphenylglycine + L-Arginine + L-Serine + H2O <=> 5 AMP + 5 Diphosphate + Nocardicin G + L-4-Hydroxyphenylglycyl-L-arginine (R10880). Catalysed by MbtH protein: HNQ25_10295.
* Thiamin monophosphate <=> Thiamine. Thiamin monophosphate + H2O <=> Thiamine + Orthophosphate (R02135, EC 3.1.3.100). Catalysed by ribosome biogenesis GTPase / thiamine phosphate phosphatase: rsgA (HNQ25_21225).
* 2-trans,6-trans-Farnesal <=> Farnesoic acid. 2-trans,6-trans-Farnesal + NAD+ + H2O <=> Farnesoic acid + NADH + H+ (R08146, EC 1.2.1.3). Catalysed by aldehyde dehydrogenase (NAD+): HNQ25_03085, HNQ25_11290.
* L-Threonine <=> 2-Oxobutanoate. L-Threonine <=> 2-Oxobutanoate + Ammonia (R00996, EC 4.3.1.19). Catalysed by threonine dehydratase: eutB, ilvA, HNQ25_05825.
* 7,8-Dihydroneopterin 3'-triphosphate <=> 6-Pyruvoyltetrahydropterin. 7,8-Dihydroneopterin 3'-triphosphate <=> 6-Pyruvoyltetrahydropterin + Triphosphate (R04286, EC 4.2.3.12). Catalysed by 6-pyruvoyltetrahydropterin/6-carboxytetrahydropterin synthase: queD.
* Ammonia <=> L-Glutamine. ATP + L-Glutamate + Ammonia <=> ADP + Orthophosphate + L-Glutamine (R00253, EC 6.3.1.2). Catalysed by glutamine synthetase: HNQ25_02045, HNQ25_02790, glnA (HNQ25_03960), HNQ25_10315, HNQ25_14310, HNQ25_20950, HNQ25_22660, HNQ25_22665.
* Propanoyl-CoA <=> Propenoyl-CoA. Electron-transferring flavoprotein + Propanoyl-CoA <=> Reduced electron-transferring flavoprotein + Propenoyl-CoA (R04432, EC 1.3.8.1). Catalysed by butyryl-CoA dehydrogenase: HNQ25_11885.
* 3-Oxopropanoate <=> Acetyl-CoA. 3-Oxopropanoate + CoA + NAD+ <=> Acetyl-CoA + CO2 + NADH + H+ (R00705, EC 1.2.1.18, 1.2.1.27). Catalysed by malonate-semialdehyde dehydrogenase (acetylating) / methylmalonate-semialdehyde dehydrogenase: HNQ25_06220, HNQ25_17565.
* 3-Oxopropanoate <=> Acetyl-CoA. 3-Oxopropanoate + CoA + NADP+ <=> Acetyl-CoA + CO2 + NADPH + H+ (R00706, EC 1.2.1.18). Catalysed by malonate-semialdehyde dehydrogenase (acetylating) / methylmalonate-semialdehyde dehydrogenase: HNQ25_06220, HNQ25_17565.
* 5-Carboxymethyl-2-hydroxymuconate <=> 5-Carboxy-2-oxohept-3-enedioate (R04379, EC 5.3.3.10). Catalysed by 5-carboxymethyl-2-hydroxymuconate isomerase: HNQ25_17830.
* 3-Aminopropanal <=> beta-Alanine. 3-Aminopropanal + NAD+ + H2O <=> beta-Alanine + NADH + H+ (R00904, EC 1.2.1.3). Catalysed by aldehyde dehydrogenase (NAD+): HNQ25_03085, HNQ25_11290.
* 8-Amino-7-(carboxyamino)nonanoate <=> Dethiobiotin. 8-Amino-7-(carboxyamino)nonanoate + ATP <=> Dethiobiotin + ADP + Orthophosphate (R12934, EC 6.3.3.3). Catalysed by dethiobiotin synthetase: bioD.
* L-Histidine <=> Hercynine. L-Histidine + 3 S-Adenosyl-L-methionine + H+ <=> Hercynine + 3 S-Adenosyl-L-homocysteine (R01169, EC 2.1.1.44). Catalysed by L-histidine Nalpha-methyltransferase: egtD (HNQ25_04400).
* GDP-4-dehydro-6-deoxy-D-mannose <=> GDP-4-amino-4,6-dideoxy-alpha-D-mannose. GDP-4-amino-4,6-dideoxy-alpha-D-mannose + 2-Oxoglutarate <=> GDP-4-dehydro-6-deoxy-D-mannose + L-Glutamate (R10460, EC 2.6.1.102). Catalysed by perosamine synthetase: HNQ25_10435.
* 1D-myo-Inositol 3-phosphate <=> myo-Inositol. 1D-myo-Inositol 3-phosphate + H2O <=> myo-Inositol + Orthophosphate (R01187, EC 3.1.3.25). Catalysed by myo-inositol-1(or 4)-monophosphatase: HNQ25_07380.
* N4-Acetylaminobutanal <=> 4-Acetamidobutanoate. N4-Acetylaminobutanal + NAD+ + H2O <=> 4-Acetamidobutanoate + NADH + H+ (R05050, EC 1.2.1.3). Catalysed by aldehyde dehydrogenase (NAD+): HNQ25_03085, HNQ25_11290.
* gamma-L-Glutamylputrescine <=> gamma-Glutamyl-gamma-aminobutyraldehyde. gamma-L-Glutamylputrescine + H2O + Oxygen <=> gamma-Glutamyl-gamma-aminobutyraldehyde + Ammonia + Hydrogen peroxide (R07415, EC 1.4.3.-). Catalysed by gamma-glutamylputrescine oxidase: HNQ25_00130, HNQ25_02795, HNQ25_11515, HNQ25_14320.
* (S)-Malate <=> Pyruvate + CO2. (S)-Malate + NADP+ <=> Pyruvate + CO2 + NADPH + H+ (R00216, EC 1.1.1.40). Catalysed by malate dehydrogenase (oxaloacetate-decarboxylating)(NADP+): HNQ25_21820.
* 2-Oxo-2,3-dihydrofuran-5-acetate <=> 3-Oxoadipate. 2-Oxo-2,3-dihydrofuran-5-acetate + H2O <=> 3-Oxoadipate (R02991, EC 3.1.1.24). Catalysed by 3-oxoadipate enol-lactonase: pcaD (HNQ25_05340), HNQ25_18045.
* sn-Glycerol 3-phosphate <=> 1-Acyl-sn-glycerol 3-phosphate. sn-Glycerol 3-phosphate + Acyl-CoA <=> 1-Acyl-sn-glycerol 3-phosphate + CoA (R00851, EC 2.3.1.15). Catalysed by glycerol-3-phosphate O-acyltransferase: plsB (HNQ25_09310).
* 1-Acyl-sn-glycerol 3-phosphate <=> Phosphatidate. Phosphatidate + CoA <=> 1-Acyl-sn-glycerol 3-phosphate + Acyl-CoA (R02241, EC 2.3.1.51). Catalysed by 1-acyl-sn-glycerol-3-phosphate acyltransferase: HNQ25_01320, HNQ25_14070.
* dTDP-4-oxo-6-deoxy-D-glucose <=> dTDP-4-amino-4,6-dideoxy-D-glucose. dTDP-4-amino-4,6-dideoxy-D-glucose + 2-Oxoglutarate <=> dTDP-4-oxo-6-deoxy-D-glucose + L-Glutamate (R02773, EC 2.6.1.33). Catalysed by dTDP-4-amino-4,6-dideoxy-D-glucose transaminase: HNQ25_14985.
* 2,5-Dioxopentanoate <=> 2-Oxoglutarate. 2,5-Dioxopentanoate + NADP+ + H2O <=> 2-Oxoglutarate + NADPH + H+ (R00264, EC 1.2.1.26, 1.2.1.3). Catalysed by aldehyde dehydrogenase (NAD+): HNQ25_03085, HNQ25_11290; 2,5-dioxopentanoate dehydrogenase: HNQ25_00285.
* (S)-1-Pyrroline-5-carboxylate <=> L-Proline. L-Proline + NAD+ <=> (S)-1-Pyrroline-5-carboxylate + NADH + H+ (R01248, EC 1.5.1.2). Catalysed by pyrroline-5-carboxylate reductase: HNQ25_03905.
* Prephenate <=> 3-(4-Hydroxyphenyl)pyruvate. Prephenate + NAD+ <=> 3-(4-Hydroxyphenyl)pyruvate + CO2 + NADH + H+ (R01728, EC 1.3.1.12). Catalysed by cyclohexadieny/prephenate dehydrogenase / 3-phosphoshikimate 1-carboxyvinyltransferase: HNQ25_15010.
* 4-Aminobutanoate <=> Succinate semialdehyde. 4-Aminobutanoate + 2-Oxoglutarate <=> Succinate semialdehyde + L-Glutamate (R01648, EC 2.6.1.19). Catalysed by 5-aminovalerate/4-aminobutyrate aminotransferase: gabT.
* Succinate semialdehyde <=> Succinate. Succinate semialdehyde + NAD+ + H2O <=> Succinate + NADH + H+ (R00713, EC 1.2.1.16). Catalysed by succinate-semialdehyde dehydrogenase / glutarate-semialdehyde dehydrogenase: gabD.
* Succinate semialdehyde <=> Succinate. Succinate semialdehyde + NADP+ + H2O <=> Succinate + NADPH + H+ (R00714, EC 1.2.1.16, 1.2.1.79). Catalysed by succinate-semialdehyde dehydrogenase / glutarate-semialdehyde dehydrogenase: gabD.
* L-Arogenate <=> L-Phenylalanine. L-Arogenate <=> L-Phenylalanine + H2O + CO2 (R00691, EC 4.2.1.51). Catalysed by chorismate mutase / prephenate dehydratase: pheA.
* L-Ornithine <=> Putrescine. L-Ornithine <=> Putrescine + CO2 (R00670, EC 4.1.1.17). Catalysed by ornithine decarboxylase: HNQ25_20180.
* D-Arginine <=> 5-Guanidino-2-oxopentanoate. D-Arginine + Acceptor + H2O <=> 5-Guanidino-2-oxopentanoate + Ammonia + Reduced acceptor (R11018, EC 1.4.99.6). Catalysed by D-arginine dehydrogenase: HNQ25_07070.
* Thiosulfate <=> Tetrathionate. 2 Thiosulfate + 2 Ferricytochrome c <=> Tetrathionate + 2 Ferrocytochrome c (R00029, EC 1.8.2.2). Catalysed by thiosulfate dehydrogenase: HNQ25_05910.
* UDP-N-acetyl-alpha-D-glucosamine <=> UDP-N-acetyl-D-mannosamine (R00420, EC 5.1.3.14). Catalysed by UDP-N-acetylglucosamine 2-epimerase (non-hydrolysing): wecB.
* Hexadecanoic acid <=> Palmitoyl-CoA. ATP + Hexadecanoic acid + CoA <=> AMP + Palmitoyl-CoA + Diphosphate (R01280, EC 6.2.1.3). Catalysed by long-chain-fatty-acid---CoA ligase: HNQ25_09785, HNQ25_13820, HNQ25_16925, HNQ25_16930.
* Ubiquinone + NADH + H+ => Ubiquinol + NAD+. Ubiquinone + NADH + H+ + 4 H+ <=> Ubiquinol + NAD+ + 4 H+ (R11945, EC 7.1.1.2). Catalysed by NADH-quinone oxidoreductase subunit A: HNQ25_13570; NADH-quinone oxidoreductase subunit B: HNQ25_13575; NADH-quinone oxidoreductase subunit E: nuoE (HNQ25_13585); NADH-quinone oxidoreductase subunit F: nuoF (HNQ25_13590); NADH-quinone oxidoreductase subunit G: nuoG (HNQ25_13595); NADH-quinone oxidoreductase subunit H: nuoH (HNQ25_13600); NADH-quinone oxidoreductase subunit I: nuoI (HNQ25_13605); NADH-quinone oxidoreductase subunit J: nuoJ (HNQ25_13610); NADH-quinone oxidoreductase subunit K: nuoK (HNQ25_13615); NADH-quinone oxidoreductase subunit L: nuoL (HNQ25_13620); NADH-quinone oxidoreductase subunit M: nuoM (HNQ25_13625); NADH-quinone oxidoreductase subunit N: nuoN (HNQ25_13630); NADH-quinone oxidoreductase subunit C/D: nuoC (HNQ25_13580).
* D-Ribose 5-phosphate <=> 5-Phospho-alpha-D-ribose 1-diphosphate. ATP + D-Ribose 5-phosphate <=> AMP + 5-Phospho-alpha-D-ribose 1-diphosphate (R01049, EC 2.7.6.1). Catalysed by ribose-phosphate pyrophosphokinase: HNQ25_19155.
* Thiosulfate <=> Sulfate. Thiosulfate + 5 H2O + 8 Ferricytochrome c <=> 2 Sulfate + 8 Ferrocytochrome c + 10 H+ (R10151). Catalysed by sulfur-oxidizing protein SoxY: HNQ25_11435.
* 2-Oxoadipate <=> Glutaryl-CoA. 2-Oxoadipate + CoA + NAD+ <=> Glutaryl-CoA + CO2 + NADH + H+ (R01933, EC 1.2.1.-). Catalysed by dihydrolipoyl dehydrogenase: lpdA; 2-oxoglutarate dehydrogenase E2 component (dihydrolipoamide succinyltransferase): odhB.
* 3-Dehydroshikimate <=> 3,4-Dihydroxybenzoate. 3-Dehydroshikimate <=> 3,4-Dihydroxybenzoate + H2O (R01627, EC 4.2.1.118). Catalysed by 3-dehydroshikimate dehydratase: HNQ25_05400.
* Malonyl-[acyl-carrier protein] + Hexadecanoyl-[acp] <=> 3-Oxostearoyl-[acp]. Hexadecanoyl-[acp] + Malonyl-[acyl-carrier protein] <=> 3-Oxostearoyl-[acp] + Acyl-carrier protein + CO2 (R07762, EC 2.3.1.179, 2.3.1.41). Catalysed by 3-oxoacyl-[acyl-carrier-protein] synthase I: fabB, HNQ25_21645, HNQ25_21700; 3-oxoacyl-[acyl-carrier-protein] synthase II: fabF, HNQ25_21660.
* 3-Oxostearoyl-[acp] <=> (3R)-3-Hydroxyoctadecanoyl-[acyl-carrier protein]. 3-Oxostearoyl-[acp] + NADPH + H+ <=> (3R)-3-Hydroxyoctadecanoyl-[acyl-carrier protein] + NADP+ (R07763, EC 1.1.1.100). Catalysed by 3-oxoacyl-[acyl-carrier protein] reductase: HNQ25_06300, fabG, HNQ25_17195, HNQ25_20525.
* (3R)-3-Hydroxyoctadecanoyl-[acyl-carrier protein] <=> (2E)-Octadecenoyl-[acp]. (3R)-3-Hydroxyoctadecanoyl-[acyl-carrier protein] <=> (2E)-Octadecenoyl-[acp] + H2O (R07764, EC 2.3.1.-, 4.2.1.-). Catalysed by 3-hydroxyacyl-[acyl-carrier-protein] dehydratase: fabZ.
* (2E)-Octadecenoyl-[acp] <=> Octadecanoyl-[acyl-carrier protein]. (2E)-Octadecenoyl-[acp] + NADH + H+ <=> Octadecanoyl-[acyl-carrier protein] + NAD+ (R07765, EC 1.3.1.9). Catalysed by enoyl-[acyl-carrier protein] reductase I: HNQ25_11985.
* Retinol <=> Retinal. Retinol + NAD+ <=> Retinal + NADH + H+ (R02124, EC 1.1.1.1). Catalysed by S-(hydroxymethyl)glutathione dehydrogenase / alcohol dehydrogenase: HNQ25_09535; alcohol dehydrogenase, propanol-preferring: adhP (HNQ25_00970).
* CoA <=> Acyl-carrier protein. CoA + Apo-[acyl-carrier protein] <=> Adenosine 3',5'-bisphosphate + Acyl-carrier protein (R01625, EC 2.7.8.7). Catalysed by enterobactin synthetase component D / holo-[acyl-carrier protein] synthase: HNQ25_08975.
* Acyl-carrier protein <=> Pantetheine 4'-phosphate. Acyl-carrier protein + H2O <=> Pantetheine 4'-phosphate + Apo-[acyl-carrier protein] (R01623, EC 3.1.4.14). Catalysed by acyl carrier protein phosphodiesterase: HNQ25_18865.
* Pantetheine 4'-phosphate <=> Dephospho-CoA. Dephospho-CoA + H2O <=> Pantetheine 4'-phosphate + AMP (R03036, EC 3.6.1.9). Catalysed by nucleoside triphosphate diphosphatase: mazG (HNQ25_15650).
* Acetoacetyl-CoA <=> Acetoacetate. Succinyl-CoA + Acetoacetate <=> Succinate + Acetoacetyl-CoA (R00410, EC 2.8.3.5). Catalysed by 3-oxoacid CoA-transferase subunit A: HNQ25_18775; 3-oxoacid CoA-transferase subunit B: HNQ25_18780.
* (S)-3-Hydroxybutanoyl-CoA <=> (R)-3-Hydroxybutanoyl-CoA (R03276, EC 5.1.2.3). Catalysed by 3-hydroxyacyl-CoA dehydrogenase / enoyl-CoA hydratase / 3-hydroxybutyryl-CoA epimerase: HNQ25_14100; 3-hydroxyacyl-CoA dehydrogenase / enoyl-CoA hydratase / 3-hydroxybutyryl-CoA epimerase / enoyl-CoA isomerase: fadB.
* (R)-3-Hydroxybutanoyl-CoA <=> Poly-beta-hydroxybutyrate. n (R)-3-Hydroxybutanoyl-CoA <=> Poly-beta-hydroxybutyrate + n CoA (R04254, EC 2.3.1.304). Catalysed by poly[(R)-3-hydroxyalkanoate] polymerase subunit PhaC: phaC (HNQ25_21870), phaC (HNQ25_21880).
* 3-Oxopropanoate <=> beta-Alanine. L-Alanine + 3-Oxopropanoate <=> Pyruvate + beta-Alanine (R00907, EC 2.6.1.18). Catalysed by beta-alanine--pyruvate transaminase: HNQ25_06215.
* 3-Oxopropanoate <=> beta-Alanine. beta-Alanine + 2-Oxoglutarate <=> 3-Oxopropanoate + L-Glutamate (R00908, EC 2.6.1.55). Catalysed by taurine---2-oxoglutarate transaminase: HNQ25_20800.
* Propanoyl-CoA <=> Propanoyl phosphate. Propanoyl-CoA + Orthophosphate <=> Propanoyl phosphate + CoA (R00921, EC 2.3.1.8). Catalysed by phosphate acetyltransferase: pta.
* Propanoyl-CoA <=> 2-Methylacetoacetyl-CoA. Propanoyl-CoA + Acetyl-CoA <=> CoA + 2-Methylacetoacetyl-CoA (R00927, EC 2.3.1.16). Catalysed by acetyl-CoA acyltransferase: HNQ25_08500, fadA.
* Fumarate <=> L-Aspartate. L-Aspartate <=> Fumarate + Ammonia (R00490, EC 4.3.1.1). Catalysed by aspartate ammonia-lyase: aspA (HNQ25_00915).
* L-Glutamate <=> L-Glutamine. L-Glutamine + H2O <=> L-Glutamate + Ammonia (R00256, EC 3.5.1.2, 6.3.5.5). Catalysed by glutaminase: glsB (HNQ25_00865); carbamoyl-phosphate synthase large subunit: carB; carbamoyl-phosphate synthase small subunit: carA.
* 2-Oxoglutaramate <=> 2-Oxoglutarate. 2-Oxoglutaramate + H2O <=> 2-Oxoglutarate + Ammonia (R00269, EC 3.5.1.3). Catalysed by omega-amidase: HNQ25_07485.
* L-Glutamate <=> D-Glutamate (R00260, EC 5.1.1.3). Catalysed by glutamate racemase: HNQ25_19105.
* 2-Oxoglutarate <=> L-Glutamate. 2 L-Glutamate + NADP+ <=> L-Glutamine + 2-Oxoglutarate + NADPH + H+ (R00114, EC 1.4.1.13). Catalysed by glutamate synthase (NADPH) large chain: gltB; glutamate synthase (NADPH) small chain: HNQ25_21765.
* L-Glutamate <=> (S)-1-Pyrroline-5-carboxylate. (S)-1-Pyrroline-5-carboxylate + NAD+ + 2 H2O <=> L-Glutamate + NADH + H+ (R00707, EC 1.2.1.88). Catalysed by RHH-type transcriptional regulator, proline utilization regulon repressor / proline dehydrogenase / delta 1-pyrroline-5-carboxylate dehydrogenase: putA.
* 2-Oxoglutarate <=> L-Glutamate. L-Glutamate + NAD+ + H2O <=> 2-Oxoglutarate + Ammonia + NADH + H+ (R00243, EC 1.4.1.2). Catalysed by glutamate dehydrogenase: HNQ25_10050.
* Glyoxylate <=> 2-Hydroxy-3-oxopropanoate. 2 Glyoxylate <=> 2-Hydroxy-3-oxopropanoate + CO2 (R00013, EC 4.1.1.47). Catalysed by tartronate-semialdehyde synthase: gcl (HNQ25_10785).
* Glyoxylate <=> Glycolate. Glycolate + NADP+ <=> Glyoxylate + NADPH + H+ (R00465, EC 1.1.1.79). Catalysed by glyoxylate/hydroxypyruvate reductase: HNQ25_02940.
* (4R)-4-Hydroxy-2-oxoglutarate <=> L-erythro-4-Hydroxyglutamate. L-erythro-4-Hydroxyglutamate + 2-Oxoglutarate <=> (4R)-4-Hydroxy-2-oxoglutarate + L-Glutamate (R05052, EC 2.6.1.1). Catalysed by aspartate aminotransferase: HNQ25_09045.
* L-erythro-4-Hydroxyglutamate <=> L-1-Pyrroline-3-hydroxy-5-carboxylate. L-1-Pyrroline-3-hydroxy-5-carboxylate + NAD+ + 2 H2O <=> L-erythro-4-Hydroxyglutamate + NADH + H+ (R04444, EC 1.2.1.88). Catalysed by RHH-type transcriptional regulator, proline utilization regulon repressor / proline dehydrogenase / delta 1-pyrroline-5-carboxylate dehydrogenase: putA.
* L-erythro-4-Hydroxyglutamate <=> L-1-Pyrroline-3-hydroxy-5-carboxylate. L-1-Pyrroline-3-hydroxy-5-carboxylate + NADP+ + 2 H2O <=> L-erythro-4-Hydroxyglutamate + NADPH + H+ (R04445, EC 1.2.1.88). Catalysed by RHH-type transcriptional regulator, proline utilization regulon repressor / proline dehydrogenase / delta 1-pyrroline-5-carboxylate dehydrogenase: putA.

The pathway described above: Metabolic pathways - Pseudomonas sediminis
KEGG pathway psej01100
